L-Ndelta-acetylornithine biosynthesis in an organism or community that the file does not name
Subsystem of CFT073 (PaulineGHG/aucomana), a genome-scale metabolic model of an organism or community that the file does not name. It holds 5 reactions and 4 genes.

1. Ornithine--oxo-glutarate aminotransferase
   L-ornithine + 2-oxoglutarate <=> L-glutamate + L-glutamate-5-semialdehyde  (cytosol)
   Genes: c3828

2. Glutamate 5-kinase
   L-glutamate + ATP => γ-L-glutamyl 5-phosphate + ADP  (cytosol)
   Genes: c0389

3. Gamma-glutamyl phosphate reductase
   H+ + γ-L-glutamyl 5-phosphate + NADPH => NADP+ + L-glutamate-5-semialdehyde + phosphate  (cytosol)
   Genes: c0390

4. L-glutamate 5-semialdehyde dehydratase (spontaneous)
   H+ + H2O + (S)-1-pyrroline-5-carboxylate <=> L-glutamate-5-semialdehyde  (cytosol)

5. RXN-14903
   an electron-transfer quinone + L-proline => an electron-transfer quinol + H+ + (S)-1-pyrroline-5-carboxylate  (cytosol)
   Genes: c1151

Genes: c0389, c0390, c3828, c1151